One subsystem of P3_H5 (Mvgnu/glyclact), a genome-scale metabolic model of an organism or community that the file does not name: 18 reactions and 12 genes.
The model file names no subsystems; reactions are grouped by the subsystem or pathway that their identifiers have in BiGG, VMH, KEGG or MetaCyc, so a group may be only a fragment of its pathway.

reaction | equation | compartment | EC | gene rule | PMID
Acetaldehyde reversible transport | Acetaldehyde [extracellular space] ⇌ Acetaldehyde [cytosol] | several | - | none (spontaneous) | -
N-acetyl-D-mannosamine transport via PTS | N-Acetyl-D-mannosamine [extracellular space] + Phosphoenolpyruvate [cytosol] → N-Acetyl-D-mannosamine 6-phosphate [cytosol] + Pyruvate [cytosol] | several | - | GLKHGKOO_00515 or GLKHGKOO_02387 | -
2 oxoglutarate reversible transport via symport | 2-Oxoglutarate [extracellular space] + H+ [extracellular space] → 2-Oxoglutarate [cytosol] + H+ [cytosol] | several | - | GLKHGKOO_01307 | -
Benzoate transport (diffusion) | Benzoate [extracellular space] ⇌ Benzoate [cytosol] | several | - | none (spontaneous) | -
L cysteine reversible transport via proton symport | L-Cysteine [extracellular space] + H+ [extracellular space] → L-Cysteine [cytosol] + H+ [cytosol] | several | - | GLKHGKOO_00675 | -
Deoxyribose transport via ABC system | ATP [cytosol] + Deoxyribose [extracellular space] + H2O [cytosol] → ADP [cytosol] + Deoxyribose [cytosol] + H+ [cytosol] + Phosphate [cytosol] | several | - | GLKHGKOO_03616 and GLKHGKOO_04097 and GLKHGKOO_04098 | -
Ethanolamine transport via diffusion  extracellular | Ethanolamine [extracellular space] ⇌ Ethanolamine [cytosol] | several | - | GLKHGKOO_01670 | -
Iron  II  transport | Fe2+ [extracellular space] → Fe2+ [cytosol] | several | - | GLKHGKOO_03164 or GLKHGKOO_03485 | -
Guanine transport | Guanine [extracellular space] ⇌ Guanine [cytosol] | several | - | GLKHGKOO_02246 | -
H2O transport via diffusion | H2O [extracellular space] ⇌ H2O [cytosol] | several | - | none (spontaneous) | -
Octadecenoate  n C181  transport in via uniport | Octadecenoate (n-C18:1) [extracellular space] ⇌ Octadecenoate (n-C18:1) [cytosol] | several | - | - | -
Phenylacetaldehyde transport  extracellular | Phenylacetaldehyde [cytosol] ⇌ Phenylacetaldehyde [extracellular space] | several | - | - | -
Heme transport | Protoheme [extracellular space] ⇌ Protoheme [cytosol] | several | - | - | -
Spermidine transport in via proton antiport | H+ [extracellular space] + Spermidine [cytosol] → H+ [cytosol] + Spermidine [extracellular space] | several | - | GLKHGKOO_02181 | -
Thymine reversible transport via facilated diffusion | Thymine [extracellular space] ⇌ Thymine [cytosol] | several | - | GLKHGKOO_02246 | -
Uracil transport via facilated diffusion | Uracil [extracellular space] ⇌ Uracil [cytosol] | several | - | GLKHGKOO_02246 | -
D xylose reversible transport | D-Xylose [extracellular space] ⇌ D-Xylose [cytosol] | several | - | - | -
Major Facilitator(MFS) TCDB:2.A.1.44.1 | L-Homoserine [extracellular space] ⇌ L-Homoserine [cytosol] | several | - | - | -

Genes: GLKHGKOO_00515, GLKHGKOO_02387, GLKHGKOO_01307, GLKHGKOO_00675, GLKHGKOO_03616, GLKHGKOO_04097, GLKHGKOO_04098, GLKHGKOO_01670, GLKHGKOO_03164, GLKHGKOO_03485, GLKHGKOO_02246, GLKHGKOO_02181

Subsystem: Transport, extracellular